A KEGG organism pathway
Organism: Serratia sp. FS14 (Prokaryotes > Bacteria > Enterobacteria > Serratia)
Derived from the reference map by orthology, which does not show that the pathway is active here.

Reaction sequence 1:
(1) L-Glutamate => L-Glutamyl-tRNA(Glu). tRNA(Glu) + L-Glutamate + ATP <=> L-Glutamyl-tRNA(Glu) + Diphosphate + AMP (R05578, EC 6.1.1.17). Catalysed by glutamyl-tRNA synthetase: gltX (L085_10990).
(2) L-Glutamyl-tRNA(Glu) => (S)-4-Amino-5-oxopentanoate. L-Glutamyl-tRNA(Glu) + NADPH + H+ <=> (S)-4-Amino-5-oxopentanoate + tRNA(Glu) + NADP+ (R04109, EC 1.2.1.70). Catalysed by glutamyl-tRNA reductase: hemA (L085_18705).
(3) (S)-4-Amino-5-oxopentanoate => 5-Aminolevulinate. 5-Aminolevulinate <=> (S)-4-Amino-5-oxopentanoate (R02272, EC 5.4.3.8). Catalysed by glutamate-1-semialdehyde 2,1-aminomutase: L085_00415.
(4) 5-Aminolevulinate => Porphobilinogen. 2 5-Aminolevulinate <=> Porphobilinogen + 2 H2O (R00036, EC 4.2.1.24). Catalysed by porphobilinogen synthase: L085_05660.
(5) Porphobilinogen => Hydroxymethylbilane. 4 Porphobilinogen + H2O <=> Hydroxymethylbilane + 4 Ammonia (R00084, EC 2.5.1.61). Catalysed by hydroxymethylbilane synthase: hemC (L085_05305).
(6) Hydroxymethylbilane => Uroporphyrinogen III. Hydroxymethylbilane <=> Uroporphyrinogen III + H2O (R03165, EC 4.2.1.75). Catalysed by uroporphyrinogen-III synthase: hemD (L085_05300).
(7) Uroporphyrinogen III => Coproporphyrinogen III. Uroporphyrinogen III <=> Coproporphyrinogen III + 4 CO2 (R03197, EC 4.1.1.37). Catalysed by uroporphyrinogen decarboxylase: L085_05850.
(8) Coproporphyrinogen III => Protoporphyrinogen IX. Coproporphyrinogen III + Oxygen <=> Protoporphyrinogen IX + 2 CO2 + 2 H2O (R03220, EC 1.3.3.3). Catalysed by coproporphyrinogen III oxidase: L085_10805. Alternatively: Coproporphyrinogen III + 2 S-Adenosyl-L-methionine <=> Protoporphyrinogen IX + 2 CO2 + 2 L-Methionine + 2 5'-Deoxyadenosine (R06895, EC 1.3.98.3). Catalysed by oxygen-independent coproporphyrinogen III oxidase: L085_04290, L085_16650.
(9) Protoporphyrinogen IX => Protoporphyrin. Protoporphyrinogen IX + 3 Quinone <=> Protoporphyrin + 3 Hydroquinone (R09489, EC 1.3.5.3). Catalysed by menaquinone-dependent protoporphyrinogen oxidase: hemG (L085_05715).
(10) Protoporphyrin => Heme. Protoporphyrin + Fe2+ <=> Heme + 2 H+ (R00310, EC 4.98.1.1). Catalysed by protoporphyrin/coproporphyrin ferrochelatase: hemH (L085_23140).

Reaction sequence 2:
(1) L-Glutamyl-tRNA(Glu) => (S)-4-Amino-5-oxopentanoate. Reaction R04109 (hemA), as in step 2 of reaction sequence 1.
(2) (S)-4-Amino-5-oxopentanoate => 5-Aminolevulinate. Reaction R02272 (L085_00415), as in step 3 of reaction sequence 1.
(3) 5-Aminolevulinate => Porphobilinogen. Reaction R00036 (L085_05660), as in step 4 of reaction sequence 1.
(4) Porphobilinogen => Hydroxymethylbilane. Reaction R00084 (hemC), as in step 5 of reaction sequence 1.
(5) Hydroxymethylbilane => Uroporphyrinogen III. Reaction R03165 (hemD), as in step 6 of reaction sequence 1.
(6) Uroporphyrinogen III => Precorrin 2. 2 S-Adenosyl-L-methionine + Uroporphyrinogen III <=> 2 S-Adenosyl-L-homocysteine + Precorrin 2 (R03194, EC 2.1.1.107). Catalysed by uroporphyrin-III C-methyltransferase / precorrin-2 dehydrogenase / sirohydrochlorin ferrochelatase: L085_00280, cysG (L085_03025); uroporphyrin-III C-methyltransferase: L085_05295.
(7) Precorrin 2 => Sirohydrochlorin. Precorrin 2 + NAD+ <=> Sirohydrochlorin + NADH + H+ (R03947, EC 1.3.1.76). Catalysed by uroporphyrin-III C-methyltransferase / precorrin-2 dehydrogenase / sirohydrochlorin ferrochelatase: L085_00280, cysG.
(8) Sirohydrochlorin => Siroheme. Siroheme + 2 H+ <=> Fe2+ + Sirohydrochlorin (R02864, EC 4.99.1.4). Catalysed by uroporphyrin-III C-methyltransferase / precorrin-2 dehydrogenase / sirohydrochlorin ferrochelatase: L085_00280, cysG.

Further reactions:
- Cob(II)yrinate a,c diamide => Adenosyl cobyrinate a,c diamide. 2 ATP + 2 Cob(II)yrinate a,c diamide + [Reduced NADPH---hemoprotein reductase] <=> 2 Triphosphate + 2 Adenosyl cobyrinate a,c diamide + [Oxidized NADPH---hemoprotein reductase] (R12184, EC 2.5.1.17). Catalysed by cob(I)alamin adenosyltransferase: L085_15445.
- Coproporphyrin III => Fe-coproporphyrin III. Fe-coproporphyrin III + 2 H+ <=> Coproporphyrin III + Fe2+ (R11329, EC 4.99.1.9). Catalysed by protoporphyrin/coproporphyrin ferrochelatase: hemH.
- Glycine => 5-Aminolevulinate. Succinyl-CoA + Glycine <=> 5-Aminolevulinate + CoA + CO2 (R00830, EC 2.3.1.37). Catalysed by 5-aminolevulinate synthase: L085_19580.
- Cob(I)yrinate a,c diamide => Adenosyl cobyrinate a,c diamide. Cob(I)yrinate a,c diamide + ATP <=> Adenosyl cobyrinate a,c diamide + Triphosphate (R05220, EC 2.5.1.17). Catalysed by cob(I)alamin adenosyltransferase: L085_15445.
- Uroporphyrinogen I => Coproporphyrinogen I. Uroporphyrinogen I <=> Coproporphyrinogen I + 4 CO2 (R04972, EC 4.1.1.37). Catalysed by uroporphyrinogen decarboxylase: L085_05850.
- Fe2+ => Fe3+. Oxygen + 4 Fe2+ + 4 H+ <=> 4 Fe3+ + 2 H2O (R00078, EC 1.16.3.1). Catalysed by bacterioferritin: L085_02775.
- Heme => Heme O. Heme + H2O + trans,trans-Farnesyl diphosphate <=> Heme O + Diphosphate (R07411, EC 2.5.1.141). Catalysed by heme o synthase: L085_23405.
- Cob(I)alamin => Cobamide coenzyme. ATP + Cob(I)alamin <=> Triphosphate + Cobamide coenzyme (R01492, EC 2.5.1.17). Catalysed by cob(I)alamin adenosyltransferase: L085_15445.
- Cobinamide => Adenosyl cobinamide. ATP + Cobinamide <=> Triphosphate + Adenosyl cobinamide (R07268, EC 2.5.1.17). Catalysed by cob(I)alamin adenosyltransferase: L085_15445.

Compounds on the reference map, across all species:
L-Glutamate; Heme; Glycine; L-Threonine; Cobamide coenzyme; 5-Aminolevulinate; Bilirubin; Biliverdin; Cytochrome c; Cob(II)alamin; Siroheme; Cob(I)alamin; Porphobilinogen; Aquacob(III)alamin; Hydroxymethylbilane; Uroporphyrinogen III; Protoporphyrinogen IX; Hemoglobin; Chlorophyllide; Protoporphyrin; Precorrin 2; Uroporphyrin III; 4,5-Dioxopentanoate; Cyanocobalamin; Protochlorophyllide; L-Glutamyl-tRNA(Glu); Transferrin[Fe(II)]2; Dimethylbenzimidazole; Transferrin[Fe(III)]2; (R)-1-Aminopropan-2-ol; Coproporphyrinogen III; Aminoimidazole ribotide; Magnesium protoporphyrin; (S)-4-Amino-5-oxopentanoate; D-1-Aminopropan-2-ol O-phosphate; Magnesium protoporphyrin monomethyl ester; N1-(5-Phospho-alpha-D-ribosyl)-5,6-dimethylbenzimidazole; Chlorophyll a; Chlorophyll b; Uroporphyrinogen I; Uroporphyrin I; Coproporphyrinogen I; Coproporphyrin I; Coproporphyrin III; Precorrin 3A; Cobyrinate; Cobinamide; alpha-Ribazole; Coenzyme F430; Sirohydrochlorin; Apoferritin; Apotransferrin; Oxyhemoglobin; Myoglobin; Cytochrome a; Catalase; Peroxidase; (3Z)-Phycocyanobilin; Bilirubin beta-diglucuronide; L-Urobilinogen; I-Urobilinogen; D-Urobilinogen; L-Urobilin; Urobilin; D-Urobilin; Pheophytin a; Bacteriopheophytin; (3Z)-Phycoerythrobilin; (3Z)-Phytochromobilin; Precorrin 6Y; Precorrin 6X; Hydrogenobyrinate; Precorrin 3B; Precorrin 4; Precorrin 8X; Precorrin 5; Hydrogenobyrinate a,c diamide; Cob(II)yrinate a,c diamide; Cob(I)yrinate a,c diamide; Adenosyl cobyrinate a,c diamide; Adenosyl cobyrinate hexaamide; Adenosyl cobinamide; Adenosyl cobinamide phosphate; Adenosine-GDP-cobinamide; Bacteriochlorophyll a; Bacteriochlorophyll b; Cobalt-sirohydrochlorin; Cobalt-precorrin 4; Cobalt-precorrin 6; Cobalt-dihydro-precorrin 6; Cobalt-precorrin 8; 15,16-Dihydrobiliverdin; 13(1)-Hydroxy-magnesium-protoporphyrin IX 13-monomethyl ester; 13(1)-Oxo-magnesium-protoporphyrin IX 13-monomethyl ester; Divinylprotochlorophyllide; Divinyl chlorophyllide a; Divinylchlorophyll a; Zn-Bacteriochlorophyll a; L-Threonine O-3-phosphate; Fe2+; Fe3+; Heme A; Heme O; Cobalt-precorrin 5A; Cobalt-precorrin 5B; Cobalt-precorrin 7; 7(1)-Hydroxychlorophyllide a; Chlorophyllide b; Cobalt-factor III; Pheophorbide a; Red chlorophyll catabolite; Pyropheophorbide a; Primary fluorescent chlorophyll catabolite; 7(1)-Hydroxychlorophyll a; 3-Vinylbacteriochlorophyllide a; 3-Hydroxyethylbacteriochlorophyllide a; 3-Hydroxyethylchlorophyllide a; Bacteriochlorophyllide a; Bacteriochlorophyllide b; 8-Ethyl-12-methyl-3-vinylbacteriochlorophyllide d; Bacteriochlorophyllide d; Bacteriochlorophyllide c; Bacteriochlorophyll d; Bacteriochlorophyll c; Ferritin; 5-Oxo-delta-bilirubin; Geranylgeranyl bacteriochlorophyllide a; Fe-coproporphyrin III; 8,12-Diethyl-3-vinylbacteriochlorophyllide d; 12-Ethyl-8-propyl-3-vinylbacteriochlorophyllide d; 12-Ethyl-8-isobutyl-3-vinylbacteriochlorophyllide d; 8-Ethyl-12-methylbacteriochlorophyllide d; 8,12-Diethylbacteriochlorophyllide d; 12-Ethyl-8-propylbacteriochlorophyllide d; 12-Ethyl-8-isobutylbacteriochlorophyllide d; Geranylgeranyl bacteriochlorophyllide b; Nickel-sirohydrochlorin; Nickel-sirohydrochlorin a,c-diamide; 15,17(3)-Seco-F430-17(3)-acid; Bacteriochlorophyllide e; Biliverdin-IX-delta; Biliverdin-IX-beta; 5-Hydroxybenzimidazole; 12,18-Didecarboxysiroheme; Dihydro-heme d1; Heme d1; 5-Methoxybenzimidazole; 5-Methoxy-6-methylbenzimidazole

This pathway is Porphyrin metabolism - Serratia sp. FS14.
KEGG pathway serf00860
Class: Metabolism > Metabolism of cofactors and vitamins

Porphyrins are a group of chemical compounds with the backbone ring structure consisting of four linked pyrrole units. Metal complexes of porphyrins, as well as those of corrinoids with the one-carbon shorter ring structure, play important biological roles. They include iron-containing heme, magnesium-containing chlorophyll, nickel-containing coenzyme F430 and cobalt-containing cobamide (such as vitamin B12 coenzyme) as shown in this map.

Modules complete in this genome:
- Heme biosynthesis, plants and bacteria, glutamate => heme (M00121)
- Siroheme biosynthesis, glutamyl-tRNA => siroheme (M00846)

Related pathways:
- Purine metabolism; Alanine, aspartate and glutamate metabolism; Glycine, serine and threonine metabolism; Riboflavin metabolism
